One subsystem of AGORA2 Helicobacter pylori GAM246Ai, a genome-scale metabolic model of Helicobacter pylori GAM246Ai, version 2.01: 31 reactions and 21 genes.
Reactions are grouped by the subsystem they have in other AGORA2 strains.

- D-Arabinose 5-phosphate + H2O + Phosphoenolpyruvate ⇌ 3-Deoxy-D-manno-octulosonate 8-phosphate + phosphate in the cytoplasm. 3-deoxy-D-manno-octulosonic-acid 8-phosphate synthease, reversible (EC 2.5.1.55), encoded by HMPREF1409_RS05960.
- H2O + 3-Deoxy-D-manno-octulosonate 8-phosphate → 3-Deoxy-D-manno-2-octulosonate + phosphate in the cytoplasm. 3-deoxy-manno-octulosonate-8-phosphatase (EC 3.1.3.45), encoded by HMPREF1409_RS05850.
- CTP + 3-Deoxy-D-manno-2-octulosonate → CMP-3-deoxy-D-manno-octulosonate + Diphosphate in the cytoplasm. 3-deoxy-manno-octulosonate cytidylyltransferase (EC 2.7.7.38), encoded by HMPREF1409_RS06865 or WP_001947419.1 or WP_001947094.1 or HMPREF1409_RS05135.
- CMP-3-deoxy-D-manno-octulosonate + KDO-lipid IV(A) ⇌ CMP + H+ + KDO(2)-lipid IV(A) in the cytoplasm. 3-deoxy-D-manno-octulosonic acid transferase (EC 2.4.99.13), no gene assigned.
- Dodecanoyl-ACP (n-C12:0ACP) + KDO(2)-lipid IV(A) → acyl carrier protein + KDO(2)-lipid IV(A) with laurate in the cytoplasm. Endotoxin Synthesis (lauroyl transferase) (EC 2.3.1.-), encoded by WP_025449139.1 or HMPREF1409_RS07120.
- KDO(2)-lipid IV(A) with laurate + Myristoyl-ACP (n-C14:0ACP) → acyl carrier protein + KDO(2)-lipid (A) in the cytoplasm. Endotoxin Synthesis (myristoyl transferase) (EC 2.3.1.-), no gene assigned.
- ADP-L-glycero-D-manno-heptose + KDO(2)-lipid (A) → ADP + H+ + heptosyl-kdo2-lipidA in the cytoplasm. heptosyltransferase I (LPS core synthesis) (EC 2.4.1.-), encoded by WP_001947456.1 or HMPREF1409_RS07115.
- ADP-L-glycero-D-manno-heptose + heptosyl-kdo2-lipidA → ADP + H+ + heptosyl-heptosyl-kdo2-lipidA in the cytoplasm. heptosyltransferase II (LPS core synthesis) (EC 2.4.1.-), encoded by HMPREF1409_RS03740 or HMPREF1409_RS04275.
- ATP + heptosyl-heptosyl-kdo2-lipidA → ADP + H+ + phospho-heptosyl-heptosyl-kdo2-lipidA in the cytoplasm. LPS heptose kinase I (LPS core synthesis) (EC 2.7.1.166), no gene assigned.
- ADP-L-glycero-D-manno-heptose + phospho-heptosyl-heptosyl-kdo2-lipidA → ADP + H+ + heptosyl-phospho-heptosyl-heptosyl-kdo2-lipidA in the cytoplasm. heptosyltransferase III (LPS core synthesis) (EC 2.4.1.-), no gene assigned.
- ATP + heptosyl-phospho-heptosyl-heptosyl-kdo2-lipidA → ADP + H+ + phospho-heptosyl-phospho-heptosyl-heptosyl-kdo2-lipidA in the cytoplasm. LPS heptose kinase II (LPS core synthesis) (EC 2.7.1.167), no gene assigned.
- CMP-3-deoxy-D-manno-octulosonate + phospho-heptosyl-phospho-heptosyl-heptosyl-kdo2-lipidA → CMP + H+ + kdo-phospho-heptosyl-phospho-heptosyl-heptosyl-kdo2-lipidA in the cytoplasm. 3-deoxy-D-manno-octulosonic acid transferase III (LPS core biosynthesis) (EC 2.4.99.12), no gene assigned.
- dTDP-L-rhamnose + kdo-phospho-heptosyl-phospho-heptosyl-heptosyl-kdo2-lipidA → dTDP + H+ + inner core oligosaccharide lipid A (E coli) in the cytoplasm. rhamnosyltransferase I (LPS core biosynthesis) (EC 2.4.1.-), no gene assigned.
- inner core oligosaccharide lipid A (E coli) + UDPglucose → glucosyl-inner core oligosaccharide lipid A + H+ + UDP in the cytoplasm. glucosyltransferase I (LPS core synthesis) (EC 2.4.1.-), no gene assigned.
- glucosyl-inner core oligosaccharide lipid A + UDPglucose → galactosyl-glucosyl-inner core oligosaccharide lipid A + H+ + UDP in the cytoplasm. galactosyltransferase I (LPS core synthesis) (EC 2.4.1.-), no gene assigned.
- galactosyl-glucosyl-inner core oligosaccharide lipid A + UDPglucose → glucosyl-galactosyl-glucosyl-inner core oligosaccharide lipid A + H+ + UDP in the cytoplasm. glucosyltransferase II (LPS core synthesis) (EC 2.4.1.-), no gene assigned.
- glucosyl-galactosyl-glucosyl-inner core oligosaccharide lipid A + UDPglucose → glucosyl-glucosyl-galactosyl-glucosyl-inner core oligosaccharide lipid A + H+ + UDP in the cytoplasm. glucosyltransferase III (LPS core synthesis) (EC 2.4.1.-), no gene assigned.
- ADP-L-glycero-D-manno-heptose + glucosyl-glucosyl-galactosyl-glucosyl-inner core oligosaccharide lipid A → ADP + core oligosaccharide lipid A + H+ in the cytoplasm. heptosyltransferase IV (LPS core synthesis) (EC 2.4.1.56), no gene assigned.
- CMP-3-deoxy-D-manno-octulosonate + 2,3,23-Tetrakis(beta-hydroxymyristoyl)-D-glucosaminyl-1,6-beta-D-glucosamine 1,4-bisphosphate → CMP + H+ + KDO-lipid IV(A) in the cytoplasm. 3-deoxy-D-manno-octulosonic acid transferase (EC 2.4.99.12), no gene assigned.
- D-Arabinose + Pyruvate → 3-Deoxy-D-manno-2-octulosonate in the cytoplasm. 3-Deoxy-D-manno-octulosonate synthase (EC 4.1.2.23), no gene assigned.
- Sedoheptulose 7-phosphate ⇌ D-Glycero-D-manno-heptose 7-phosphate in the cytoplasm. sedoheptulose 7-phosphate isomerase (reversible) (EC 5.3.1.-), no gene assigned.
- ATP + D-Glycero-D-manno-heptose 7-phosphate → ADP + D-Glycero-D-manno-heptose 1,7-bisphosphate + H+ in the cytoplasm. D-glycero-D-manno-heptose 7-phosphate kinase (EC 2.7.1.167, 2.7.7.70), no gene assigned.
- D-Glycero-D-manno-heptose 1,7-bisphosphate + H2O → D-Glycero-D-manno-heptose 1-phosphate + phosphate in the cytoplasm. D-glycero-D-manno-heptose 1,7-bisphosphate phosphatase (EC 3.1.3.82, 3.1.3.83), encoded by HMPREF1409_RS03190.
- ATP + D-Glycero-D-manno-heptose 1-phosphate + H+ → ADP-D-glycero-D-manno-heptose + Diphosphate in the cytoplasm. D-glycero-D-manno-hepose 1-phosphate adenyltransferase (EC 2.7.1.167, 2.7.7.70), no gene assigned.
- ADP-D-glycero-D-manno-heptose → ADP-L-glycero-D-manno-heptose in the cytoplasm. ADP-D-glycero-D-manno-heptose epimerase (EC 5.1.3.20), encoded by HMPREF1409_RS03185.
- dTDP-4-dehydro-6-deoxy-L-mannose(2-) + H+ + NADPH ⇌ dTDP-L-rhamnose + NADP+ in the cytoplasm. dTDP-4-dehydrorhamnose reductase, reversible (EC 1.1.1.133), no gene assigned.
- H2O + UDP-3-O-(3-hydroxytetradecanoyl)-N-acetylglucosamine → Acetate + UDP-3-O-(3-hydroxytetradecanoyl)-D-glucosamine in the cytoplasm. UDP-3-O-acetylglucosamine deacetylase (EC 3.5.1.108), encoded by WP_001947540.1 or HMPREF1409_RS07680.
- (R)-3-Hydroxytetradecanoyl-[acyl-carrier protein] + UDP-3-O-(3-hydroxytetradecanoyl)-D-glucosamine → acyl carrier protein + H+ + UDP-2,3-bis(3-hydroxytetradecanoyl)glucosamine in the cytoplasm. UDP-3-O-(3-hydroxymyristoyl)glucosamine acyltransferase (EC 2.3.1.191), encoded by HMPREF1409_RS05045.
- 2,3-Bis(3-hydroxytetradecanoyl)-beta-D-glucosaminyl 1-phosphate + UDP-2,3-bis(3-hydroxytetradecanoyl)glucosamine → H+ + Lipid A Disaccharide + UDP in the cytoplasm. Lipid A disaccaride synthase (EC 2.4.1.182), encoded by WP_001946730.1 or HMPREF1409_RS03225.
- ATP + Lipid A Disaccharide → ADP + H+ + 2,3,23-Tetrakis(beta-hydroxymyristoyl)-D-glucosaminyl-1,6-beta-D-glucosamine 1,4-bisphosphate in the cytoplasm. Tetraacyldisaccharide 4kinase (EC 2.7.1.130), encoded by WP_001947493.1 or HMPREF1409_RS07365.
- H2O + UDP-2,3-bis(3-hydroxytetradecanoyl)glucosamine → 2 H+ + 2,3-Bis(3-hydroxytetradecanoyl)-beta-D-glucosaminyl 1-phosphate + UMP in the cytoplasm. UDP-sugar hydrolase (EC 3.6.1.45), no gene assigned.

Subsystem: Lipopolysaccharide biosynthesis